A KEGG organism pathway
Organism: Campylobacter jejuni subsp. jejuni NCTC 11168-BN148 (Prokaryotes > Bacteria > Campylobacterota > Campylobacter)
Projected from a reference pathway through KEGG orthologs, so not all of it need apply to this organism.

Reaction sequence 1 (genes listed for only part of it):
Step 1: Pyruvate => (R)-2-Methylmalate. Reaction R07399. No gene is listed for this step.
Step 2: (R)-2-Methylmalate <=> 2-Methylmaleate. (R)-2-Methylmalate <=> 2-Methylmaleate + H2O (R03896, EC 4.2.1.35). Catalysed by 3-isopropylmalate/(R)-2-methylmalate dehydratase large subunit: leuC (BN148_1717c); 3-isopropylmalate/(R)-2-methylmalate dehydratase small subunit: leuD (BN148_1716c).
Step 3: 2-Methylmaleate <=> D-erythro-3-Methylmalate. 2-Methylmaleate + H2O <=> D-erythro-3-Methylmalate (R03898, EC 4.2.1.35). Catalysed by 3-isopropylmalate/(R)-2-methylmalate dehydratase large subunit: leuC; 3-isopropylmalate/(R)-2-methylmalate dehydratase small subunit: leuD.
Step 4: D-erythro-3-Methylmalate <=> 2-Oxobutanoate. 2-Oxobutanoate + CO2 + NADH + H+ <=> D-erythro-3-Methylmalate + NAD+ (R00994, EC 1.1.1.85). Catalysed by 3-isopropylmalate dehydrogenase: leuB (BN148_1718c).

Further reactions:
  Pyruvate => (S)-2-Acetolactate. (S)-2-Acetolactate + CO2 <=> 2 Pyruvate (R00226, EC 2.2.1.6). Catalysed by acetolactate synthase I/II/III large subunit: ilvI (BN148_0574); acetolactate synthase I/III small subunit: ilvH (BN148_0575).
  Itaconate <=> Itaconyl-CoA. ATP + Itaconate + CoA <=> ADP + Orthophosphate + Itaconyl-CoA (R02404, EC 6.2.1.5). Catalysed by succinyl-CoA synthetase alpha subunit: sucD (BN148_0534); succinyl-CoA synthetase beta subunit: sucC (BN148_0533).

Name of this pathway: C5-Branched dibasic acid metabolism - Campylobacter jejuni subsp. jejuni NCTC 11168-BN148
KEGG pathway cjb00660
Class: Metabolism > Carbohydrate metabolism
